AGORA2 Escherichia coli P0302308 4: Drug metabolism
Organism: Escherichia coli P0302308 4
185 reactions and 4 genes.

1. 1-hydroxy S-ibuprofen beta-glucuronidase (1HIBUP_S_GLCAASE)
   1-hydroxy S-ibuprofen-glucuronide + H2O → 1-hydroxy S-ibuprofen + D-glucuronate + H+  (cytosol)
   Genes: 1116156.3.2198_56.peg

2. 1-OH-midazolam-glucuronide beta-glucuronidase (1HMDGLUC_GLCAASE)
   1-OH-midazolam-glucuronide + H2O → 1-OH-midazolam + D-glucuronate  (cytosol)
   Genes: 1116156.3.2198_56.peg

3. 2-hydroxy-atorvastatin-acyl-glucuronide beta-glucuronidase (2HATVACIDGLUC_GLCAASE)
   2-hydroxy-atorvastatin-acyl-glucuronide + H2O → 2-hydroxy-atorvastatin-acid / ortho-hydroxy-atorvastatin acid + D-glucuronate + H+  (cytosol)
   Genes: 1116156.3.2198_56.peg

4. 2-hydroxy-atorvastatin-lactone-glucuronide beta-glucuronidase (2HATVLACGLUC_GLCAASE)
   2-hydroxy-atorvastatin-lactone-glucuronide + H2O → 2-hydroxy-atorvastatin-lactone / ortho-hydroxy-atorvastatin lactone + D-glucuronate  (cytosol)
   Genes: 1116156.3.2198_56.peg

5. 2-hydroxy-S-ibuprofen beta-glucuronidase (2HIBUP_S_GLCAASE)
   2-hydroxy S-ibuprofen-glucuronide + H2O → 2-hydroxy-S-ibuprofen + D-glucuronate + H+  (cytosol)
   Genes: 1116156.3.2198_56.peg

6. 2-Hydroxy Carbamazepine Glucuronide beta-glucuronidase (2OH_CBZ_GLC_GLCAASE)
   2-Hydroxy Carbamazepine Glucuronide + H2O → 2-Hydroxycarbamazepine + D-glucuronate  (cytosol)
   Genes: 1116156.3.2198_56.peg

7. 2-Hydroxymetronidazole Glucuronide beta-glucuronidase (2OH_MTZ_GLC_GLCAASE)
   2-Hydroxymetronidazole Glucuronide + H2O → 2-Hydroxymetronidazole + D-glucuronate  (cytosol)
   Genes: 1116156.3.2198_56.peg

8. 3-hydroxy S-ibuprofen beta-glucuronidase (3HIBUP_S_GLCAASE)
   3-hydroxy S-ibuprofen-glucuronide + H2O → 3-hydroxy S-ibuprofen + D-glucuronate + H+  (cytosol)
   Genes: 1116156.3.2198_56.peg

9. 3-Hydroxy Carbamazepine Glucuronide beta-glucuronidase (3OH_CBZ_GLC_GLCAASE)
   3-Hydroxy Carbamazepine Glucuronide + H2O → 3-Hydroxycarbamazepine + D-glucuronate  (cytosol)
   Genes: 1116156.3.2198_56.peg

10. 3-Hydroxydesloratadine Glucuronide beta-glucuronidase (3OH_DLOR_GLC_GLCAASE)
   3-Hydroxydesloratadine Glucuronide + H2O → 3-Hydroxydesloratadine + D-glucuronate  (cytosol)
   Genes: 1116156.3.2198_56.peg

11. 3-Hydroxy N-Desethylamiodarone Glucuronide (3-Hydroxy_MDEA_Glc) (M15) beta-glucuronidase (3OH_MDEA_GLC_GLCAASE)
   3-Hydroxy N-Desethylamiodarone Glucuronide (3-Hydroxy_MDEA_Glc) (M15) + H2O → 3-Hydroxy N-Desethylamiodarone (3-Hydroxy_MDEA) (M8) + D-glucuronate  (cytosol)
   Genes: 1116156.3.2198_56.peg

12. 3-Hydroxymorphinan O-Glucuronide beta-glucuronidase (3OH_MXN_GLC_GLCAASE)
   3-Hydroxymorphinan O-Glucuronide + H2O → 3-Hydroxymorphinan + D-glucuronate  (cytosol)
   Genes: 1116156.3.2198_56.peg

13. 4-Dehydroxytempol 1-O-Glucuronide beta-glucuronidase (4DH_TPNO_1GLC_GLCAASE)
   4-Dehydroxytempol 1-O-Glucuronide + H2O → 4-Dehydroxytempol + D-glucuronate + H+  (cytosol)
   Genes: 1116156.3.2198_56.peg

14. 4-OH-midazolam-glucuronide beta-glucuronidase (4HMDGLUC_GLCAASE)
   4-OH-midazolam-glucuronide + H2O → 4-OH-midazolam + D-glucuronate  (cytosol)
   Genes: 1116156.3.2198_56.peg

15. 4-Hydroxydiclofenac Glucuronide beta-glucuronidase (4OH_DCF_GLC_GLCAASE)
   4-Hydroxydiclofenac Glucuronide + H2O → 4-Hydroxydiclofenac + D-glucuronate + H+  (cytosol)
   Genes: 1116156.3.2198_56.peg

16. 4-Hydroxybenzyl Ketoprofen Glucuronide beta-glucuronidase (4OH_KP_GLC_GLCAASE)
   4-Hydroxybenzyl Ketoprofen Glucuronide + H2O → 4-Hydroxybenzyl Ketoprofen + D-glucuronate + H+  (cytosol)
   Genes: 1116156.3.2198_56.peg

17. 4-Hydroxy Levamisole Glucuronide beta-glucuronidase (4OH_LEVOLE_GLC_GLCAASE)
   4-Hydroxy Levamisole Glucuronide + H2O → 4-Hydroxy Levamisole (M1) + D-glucuronate  (cytosol)
   Genes: 1116156.3.2198_56.peg

18. 4-Hydroxymethamphetamine Glucuronide beta-glucuronidase (4OH_METH_GLC_GLCAASE)
   4-Hydroxymethamphetamine Glucuronide + H2O → 4-Hydroxymethamphetamine + D-glucuronate + H+  (cytosol)
   Genes: 1116156.3.2198_56.peg

19. 4-Hydroxypropranolol Glucuronide beta-glucuronidase (4OH_PROPL_GLC_GLCAASE)
   4-Hydroxypropranolol Glucuronide + H2O → 4-Hydroxypropanolol + D-glucuronate  (cytosol)
   Genes: 1116156.3.2198_56.peg

20. 4-Hydroxy Triazolam Glucuronide beta-glucuronidase (4OH_TRZ_GLC_GLCAASE)
   4-Hydroxy Triazolam Glucuronide + H2O → 4-Hydroxytriazolam + D-glucuronate  (cytosol)
   Genes: 1116156.3.2198_56.peg

21. 4-Hydroxyvoriconazole Glucuronide beta-glucuronidase (4OH_VCZ_GLC_GLCAASE)
   4-Hydroxyvoriconazole Glucuronide + H2O → 4-Hydroxyvoriconazole + D-glucuronate + H+  (cytosol)
   Genes: 1116156.3.2198_56.peg

22. Dihydrouracil Dehydrogenase (NADP) (5,6-dihydro-fluorouracil) (56DFURADH)
   5,6-Dihydro-5-fluorouracil + NADP+ ⇌ 5-Fluorouracil + H+ + NADPH  (cytosol)
   Genes: 1116156.3.2744_36.peg

23. 5-hydroxy-fluvastatin-glucuronide beta-glucuronidase (5OHFVSGLU_GLCAASE)
   5-hydroxy-fluvastatin-glucuronide + H2O → 5-hydroxy-fluvastatin + D-glucuronate  (cytosol)
   Genes: 1116156.3.2198_56.peg

24. 5-Hydroxy-Sulfapyridine-O-Glucuronide beta-glucuronidase (5OH_SULFP_GLC_GLCAASE)
   5-Hydroxy-Sulfapyridine-O-Glucuronide + H2O → 5-Hydroxy-Sulfapyridine + D-glucuronate + H+  (cytosol)
   Genes: 1116156.3.2198_56.peg

25. 6-beta-OH-gliclazide-glucuronide beta-glucuronidase (6BHGLZGLC_GLCAASE)
   6-beta-OH-gliclazide-glucuronide + H2O → 6-beta-OH-gliclazide + D-glucuronate  (cytosol)
   Genes: 1116156.3.2198_56.peg

26. 6-hydroxy-fluvastatin-glucuronide beta-glucuronidase (6OHFVSGLU_GLCAASE)
   6-hydroxy-fluvastatin-glucuronide + H2O → 6-hydroxy-fluvastatin + D-glucuronate  (cytosol)
   Genes: 1116156.3.2198_56.peg

27. 7-beta-OH-gliclazide beta-glucuronidase (7BHGLZ_GLCAASE)
   7-beta-OH-gliclazide-glucuronide + H2O → 7-beta-OH-gliclazide + D-glucuronate  (cytosol)
   Genes: 1116156.3.2198_56.peg

28. 7-hydroxy-Efavirenz Glucuronide beta-glucuronidase (7OH_EFV_GLC_GLCAASE)
   7-hydroxy-Efavirenz Glucuronide + H2O → 7-hydroxy-Efavirenz + D-glucuronate + H+  (cytosol)
   Genes: 1116156.3.2198_56.peg

29. 8 14-Dihydroxyefavirenz Glucuronide beta-glucuronidase (814DIOH_EFV_GLC_GLCAASE)
   8,14-Dihydroxyefavirenz Glucuronide + H2O → 8,14-Dihydroxyefavirenz + D-glucuronate + H+  (cytosol)
   Genes: 1116156.3.2198_56.peg

30. 8-hydroxy-Efavirenz Glucuronide beta-glucuronidase (8OH_EFV_GLC_GLCAASE)
   8-hydroxy-Efavirenz Glucuronide + H2O → 8-hydroxy-Efavirenz + D-glucuronate + H+  (cytosol)
   Genes: 1116156.3.2198_56.peg

31. 5-aminosalicylic acid acetylation (AC5ASAc)
   5-Aminosalicylic Acid (Mesalamine) + Acetyl-CoA → N-Acetyl-5-Aminosalicylic Acid + CoA  (cytosol)
   Genes: 1116156.3.2050_48.peg

32. Acetaminophen glucuronide beta-glucuronidase (ACMPGLU_GLCAASE)
   Acetaminophen glucuronide + H2O → acetaminophen/ paracetamol + D-glucuronate  (cytosol)
   Genes: 1116156.3.2198_56.peg

33. Acetaminophen Glucuronide beta-glucuronidase (ACMP_GLC_GLCAASE)
   Acetaminophen Glucuronide + H2O → acetaminophen/ paracetamol + D-glucuronate  (cytosol)
   Genes: 1116156.3.2198_56.peg

34. Acetyl 4-Aminobenzoylglycine Glucuronide beta-glucuronidase (AC_AMN_B_GLY_GLC_GLCAASE)
   Acetyl 4-Aminobenzoylglycine Glucuronide + H2O → Acetyl 4-Aminobenzoylglycine + D-glucuronate  (cytosol)
   Genes: 1116156.3.2198_56.peg

35. Glycerone Phosphate Phosphohydrolase (Fostamatinib), periplasmatic (ALKP_R788epp)
   O2 [periplasm] + R788 (Fostamatinib) [periplasm] → CO2 [periplasm] + H+ [cytosol] + phosphate [cytosol] + R406 [periplasm]

36. 4-Hydroxyalprazolam Glucuronide beta-glucuronidase (ALPZ_4OH_GLC_GLCAASE)
   4-Hydroxyalprazolam Glucuronide + H2O → 4-Hydroxyalprazolam + D-glucuronate  (cytosol)
   Genes: 1116156.3.2198_56.peg

37. Alpha-Hydroxyalprazolam Glucuronide beta-glucuronidase (ALPZ_AOH_GLC_GLCAASE)
   Alpha-Hydroxyalprazolam Glucuronide + H2O → Alpha-Hydroxyalprazolam + D-glucuronate  (cytosol)
   Genes: 1116156.3.2198_56.peg

38. Desmethylalfentanil Glucuronide (AM14 Glucuronide) beta-glucuronidase (AM14_GLC_GLCAASE)
   Desmethylalfentanil Glucuronide (AM14 Glucuronide) + H2O → Desmethylalfentanil (AM14) + D-glucuronate + H+  (cytosol)
   Genes: 1116156.3.2198_56.peg

39. AM1c-glucuronide (cyclosporine) beta-glucuronidase (AM1CGLC_GLCAASE)
   AM1c-glucuronide (cyclosporine) + H2O → AM1c (cyclosporine) + D-glucuronate  (cytosol)
   Genes: 1116156.3.2198_56.peg

40. N-(4-Hydroxyphenyl)Propanamide Glucuronide (AM5 Glucuronide) beta-glucuronidase (AM5_GLC_GLCAASE)
   N-(4-Hydroxyphenyl)Propanamide Glucuronide (AM5 Glucuronide) + H2O → N-(4-Hydroxyphenyl)Propanamide (AM5) + D-glucuronate + H+  (cytosol)
   Genes: 1116156.3.2198_56.peg

41. Desmethylnoralfentanil Glucuronide (AM6 Glucuronide) beta-glucuronidase (AM6_GLC_GLCAASE)
   Desmethylnoralfentanil Glucuronide (AM6 Glucuronide) + H2O → Desmethylnoralfentanil (AM6) + D-glucuronate + H+  (cytosol)
   Genes: 1116156.3.2198_56.peg

42. Carboxylamiodarone Glucuronide (M19) beta-glucuronidase (AMIO_C_GLC_GLCAASE)
   Carboxylamiodarone Glucuronide (M19) + H2O → Carboxylamiodarone (M12) + D-glucuronate + H+  (cytosol)
   Genes: 1116156.3.2198_56.peg

43. Amiodarone Glucuronide (M16) beta-glucuronidase (AMIO_GLC_GLCAASE)
   Amiodarone Glucuronide (M16) + H2O → Amiodarone + D-glucuronate + H+  (cytosol)
   Genes: 1116156.3.2198_56.peg

44. Amantadine M6 Glucuronide beta-glucuronidase (AMNTD_M6_GLC_GLCAASE)
   Amantadine M6 Glucuronide + H2O → Oxidation Product Of M3 M6 + D-glucuronate  (cytosol)
   Genes: 1116156.3.2198_56.peg

45. 4-Aminobenzoylglycine Glucuronide beta-glucuronidase (AMN_B_GLY_GLC_GLCAASE)
   4-Aminobenzoylglycine Glucuronide + H2O → 4-Aminobenzoylglycine + D-glucuronate  (cytosol)
   Genes: 1116156.3.2198_56.peg

46. atorvastatin-acyl-glucuronide / G2 beta-glucuronidase (ATVACYLGLUC_GLCAASE)
   atorvastatin-acyl-glucuronide / G2 → atorvastatin-lactone + D-glucuronate  (cytosol)
   Genes: 1116156.3.2198_56.peg

47. atorvastatin-ether-glucuronide -G1 beta-glucuronidase (ATVETHGLUC_GLCAASE)
   atorvastatin-ether-glucuronide -G1 + 2 H2O → atorvastatin-acid + 2 D-glucuronate  (cytosol)
   Genes: 1116156.3.2198_56.peg

48. atorvastatin-lactone-ether-glucuronide / G3 beta-glucuronidase (ATVLACGLUC_GLCAASE)
   atorvastatin-lactone-ether-glucuronide / G3 + H2O → atorvastatin-lactone + D-glucuronate  (cytosol)
   Genes: 1116156.3.2198_56.peg

49. Bis-(P-Hydroxy-Phenyl)-Pyridyl-2-Methane Glucuronide beta-glucuronidase (BHPM_GLC_GLCAASE)
   Bis-(P-Hydroxy-Phenyl)-Pyridyl-2-Methane Glucuronide + H2O → (Bis-(P-Hydroxyphenyl)-Pyridyl-2-Methane + D-glucuronate + H+  (cytosol)
   Genes: 1116156.3.2198_56.peg

50. BILR M10 beta-glucuronidase (BILR_M10_GLCAASE)
   BILR M10 + H2O → BILR 355 + D-glucuronate + H+  (cytosol)
   Genes: 1116156.3.2198_56.peg

51. BILR M12 beta-glucuronidase (BILR_M12_GLCAASE)
   BILR M12 + H2O → BILR M7 + D-glucuronate + H+  (cytosol)
   Genes: 1116156.3.2198_56.peg

52. BILR M15 beta-glucuronidase (BILR_M15_GLCAASE)
   BILR M15 + H2O → BILR M14 + D-glucuronate + H+  (cytosol)
   Genes: 1116156.3.2198_56.peg

53. BILR M16 beta-glucuronidase (BILR_M16_GLCAASE)
   BILR M16 + H2O → BILR 355 + D-glucuronate + H+  (cytosol)
   Genes: 1116156.3.2198_56.peg

54. Bosentan Glucuronide beta-glucuronidase (BSN_GLC_GLCAASE)
   Bosentan Glucuronide + H2O → Bosentan + D-glucuronate + H+  (cytosol)
   Genes: 1116156.3.2198_56.peg

55. Benzoic Acid Glucuronide beta-glucuronidase (BZ_GLC_GLCAASE)
   Benzoic Acid Glucuronide + H2O → benzoate + D-glucuronate + H+  (cytosol)
   Genes: 1116156.3.2198_56.peg

56. Chloramphenicol Microbiota nitroreduction, periplasmatic (CAP_NRepp)
   Chloramphenicol [periplasm] + H+ [cytosol] + NADPH [cytosol] ⇌ H2O [cytosol] + NADP+ [cytosol] + Nitrosochloramphenicol [periplasm]

57. S-carboxy ibuprofen beta-glucuronidase (CARIBUP_S_GLCAASE)
   S-carboxy ibuprofen glucuronide + H2O → S-carboxy ibuprofen + D-glucuronate + H+  (cytosol)
   Genes: 1116156.3.2198_56.peg

58. Carbamazepine Glucuronide beta-glucuronidase (CBZ_GLC_GLCAASE)
   Carbamazepine Glucuronide + H2O → Carbamazepine + D-glucuronate  (cytosol)
   Genes: 1116156.3.2198_56.peg

59. Cytochrome Cbb3 oxidase (Ubiquinol), periplasmatic (CCOuqpp)
   4 H+ [cytosol] + 0.5 O2 [cytosol] + Ubiquinol-8 [cytosol] → H2O [cytosol] + 4 H+ [periplasm] + Ubiquinone-8 [cytosol]

60. CD6168 Glucuronide beta-glucuronidase (CD6168_GLC_GLCAASE)
   CD6168 Glucuronide + H2O → CD6168 + D-glucuronate + 2 H+  (cytosol)
   Genes: 1116156.3.2198_56.peg

61. Chloramphenicol 3-Glucuronide beta-glucuronidase (CHLPHNCL_GLC_GLCAASE)
   Chloramphenicol 3-Glucuronide + H2O → Chloramphenicol + D-glucuronate  (cytosol)
   Genes: 1116156.3.2198_56.peg

62. Carboxycelecoxib Glucuronide beta-glucuronidase (CLCXB_C_GLC_GLCAASE)
   Carboxycelecoxib Glucuronide + H2O → Carboxycelecoxib + D-glucuronate + H+  (cytosol)
   Genes: 1116156.3.2198_56.peg

63. Celecoxib Glucuronide beta-glucuronidase (CLCXB_GLC_GLCAASE)
   Celecoxib Glucuronide + H2O → Celecoxib + D-glucuronate  (cytosol)
   Genes: 1116156.3.2198_56.peg

64. Clopidogrel Acyl-Beta-D-Glucuronide beta-glucuronidase (CLOBI_GLC_GLCAASE)
   Clopidogrel Acyl-Beta-D-Glucuronide + H2O → Clopidogrel Carboxylic Acid + D-glucuronate  (cytosol)
   Genes: 1116156.3.2198_56.peg

65. cerivastatin-M1-glucuronide beta-glucuronidase (CVM1GLUC_GLCAASE)
   cerivastatin-M1-glucuronide + H2O → cerivastatin-M1 + D-glucuronate  (cytosol)
   Genes: 1116156.3.2198_56.peg

66. cerivastatin-M23-glucuronide beta-glucuronidase (CVM23GLUC_GLCAASE)
   cerivastatin-M23-glucuronide + H2O → cerivastatin-M23 + D-glucuronate  (cytosol)
   Genes: 1116156.3.2198_56.peg

67. Clonazepam Microbiota nitroreduction, periplasmatic (CZP_NRepp)
   Clonazepam [periplasm] + 3 H+ [cytosol] + 3 NADPH [cytosol] ⇌ 7-Aminoclonazepam [periplasm] + 2 H2O [cytosol] + 3 NADP+ [cytosol]

68. Deaminated Amiodarone Glucuronide (M14) beta-glucuronidase (DAA_GLC_GLCAASE)
   Deaminated Amiodarone Glucuronide (M14) + H2O → Deaminated Amiodarone (M5) + D-glucuronate  (cytosol)
   Genes: 1116156.3.2198_56.peg

69. Diclofenac Acyl Glucuronide beta-glucuronidase (DCF_GLC_GLCAASE)
   Diclofenac Acyl Glucuronide + H2O → Diclofenac + D-glucuronate + H+  (cytosol)
   Genes: 1116156.3.2198_56.peg

70. Di-N-Desethylamiodarone Glucuronide Conjugate (DDEA_Glc) beta-glucuronidase (DDEA_GLC_GLCAASE)
   Di-N-Desethylamiodarone Glucuronide Conjugate (DDEA_Glc) + H2O → Di-N-Desethylamiodarone (DDEA) + D-glucuronate  (cytosol)
   Genes: 1116156.3.2198_56.peg

71. Desmethylastemozole Glucuronide beta-glucuronidase (DES_ASTZL_GLC_GLCAASE)
   Desmethylastemozole Glucuronide + H2O → Desmethylastemizole + D-glucuronate  (cytosol)
   Genes: 1116156.3.2198_56.peg

72. Digoxin 16-Glucuronide beta-glucuronidase (DIGOXIN_GLC_GLCAASE)
   Digoxin 16-Glucuronide + H2O → Digoxin + D-glucuronate + H+  (cytosol)
   Genes: 1116156.3.2198_56.peg

73. Deleobuvir Glucuronide beta-glucuronidase (DLB_GLC_GLCAASE)
   Deleobuvir Glucuronide + H2O → Deleobuvir + D-glucuronate + 2 H+  (cytosol)
   Genes: 1116156.3.2198_56.peg

74. Donepezil Metabolite M11 beta-glucuronidase (DNPZ_M11_GLCAASE)
   Donepezil Metabolite M11 + H2O → 6-O-Desmethyldonepezil + D-glucuronate  (cytosol)
   Genes: 1116156.3.2198_56.peg

75. Donepezil Metabolite M12 beta-glucuronidase (DNPZ_M12_GLCAASE)
   Donepezil Metabolite M12 + H2O → 5-O-Desmethyl Donepezil + D-glucuronate  (cytosol)
   Genes: 1116156.3.2198_56.peg

76. Donepezil Metabolite M13 beta-glucuronidase (DNPZ_M13_GLCAASE)
   Donepezil Metabolite M13 + H2O → Donepezil Metabolite M9 + D-glucuronate  (cytosol)
   Genes: 1116156.3.2198_56.peg

77. Donepezil Metabolite M14 beta-glucuronidase (DNPZ_M14_GLCAASE)
   Donepezil Metabolite M14 + H2O → Donepezil Metabolite M9 + D-glucuronate  (cytosol)
   Genes: 1116156.3.2198_56.peg

78. Etravarine Dihydroxylated Glucuronide beta-glucuronidase (DOH_ETR_GLC_GLCAASE)
   Etravarine Dihydroxylated Glucuronide + H2O → Etravarine Dihydroxylated (M4, M5, M6) + D-glucuronate + H+  (cytosol)
   Genes: 1116156.3.2198_56.peg

79. Dihydroxyvoriconazole Glucuronide beta-glucuronidase (DOH_VCZ_GLC_GLCAASE)
   Dihydroxyvoriconazole Glucuronide + H2O → Dihydroxyvoriconazole + D-glucuronate + H+  (cytosol)
   Genes: 1116156.3.2198_56.peg

80. Dextrorphan O-Glucuronide beta-glucuronidase (DXO_GLC_GLCAASE)
   Dextrorphan O-Glucuronide + H2O → Dextrorphan + D-glucuronate + H+  (cytosol)
   Genes: 1116156.3.2198_56.peg

81. Efavirenz Glucuronide beta-glucuronidase (EFV_GLC_GLCAASE)
   Efavirenz Glucuronide + H2O → Efavirenz + D-glucuronate + H+  (cytosol)
   Genes: 1116156.3.2198_56.peg

82. Eltrombopag Glucuronide (M2) beta-glucuronidase (ELTR_GLC_GLCAASE)
   Eltrombopag Glucuronide (M2) + H2O → Eltrombopag + D-glucuronate + H+  (cytosol)
   Genes: 1116156.3.2198_56.peg

83. Eltrombopag M4 (Glucuronide Conjugate) beta-glucuronidase (ELTR_M4_GLCAASE)
   Eltrombopag M4 (Glucuronide Conjugate) + H2O → D-glucuronate + H+ + Sb_Y (Intermediate Of M4)  (cytosol)
   Genes: 1116156.3.2198_56.peg

84. Estradiol-17-glucuronide beta-glucuronidase (ESTRADIOLGLC_GLCAASE)
   17beta-estradiol 3-glucosiduronic acid + H2O → Estradiol c + D-glucuronate + H+  (cytosol)
   Genes: 1116156.3.2198_56.peg

85. Estriol-16-glucuronide beta-glucuronidase (ESTRIOLGLC_GLCAASE)
   16-Glucuronide-estriol + H2O → Estriol c + D-glucuronate + H+  (cytosol)
   Genes: 1116156.3.2198_56.peg

86. Estrone-3-glucuronide beta-glucuronidase (ESTRONEGLC_GLCAASE)
   estrone 3-glucosiduronic acid + H2O → Estrone cytosol + D-glucuronate + H+  (cytosol)
   Genes: 1116156.3.2198_56.peg

87. Ezetimibe Glucuronide beta-glucuronidase (EZTMB_GLC_GLCAASE)
   Ezetimibe Glucuronide + H2O → Ezetimibe + D-glucuronate  (cytosol)
   Genes: 1116156.3.2198_56.peg

88. Cytosine Deaminase (5-Fluorocytosine) (FCSND)
   5-Fluorocytosine + H2O + H+ → 5-Fluorouracil + Ammonium  (cytosol)
   Genes: 1116156.3.906.peg

89. Cytosine Deaminase (5-Fluorocytosine), periplasmatic (FCSNDepp)
   5-Fluorocytosine + H2O + H+ → 5-Fluorouracil + Ammonium  (periplasm)

90. fluvstatin-glucuronide beta-glucuronidase (FVSGLUC_GLCAASE)
   fluvstatin-glucuronide + H2O → fluvastatin + D-glucuronate  (cytosol)
   Genes: 1116156.3.2198_56.peg

91. des-isopropyl-dihydro-fluvastatin-tetranor-glucuronide beta-glucuronidase (FVSTETGLU_GLCAASE)
   des-isopropyl-dihydro-fluvastatin-tetranor-glucuronide + H2O → des-isopropyl-dihydro-fluvastatin-tetranor + D-glucuronate  (cytosol)
   Genes: 1116156.3.2198_56.peg

92. Galantamine Glucuronide beta-glucuronidase (GLTMN_GLC_GLCAASE)
   Galantamine Glucuronide + H2O → D-glucuronate + Galantamine  (cytosol)
   Genes: 1116156.3.2198_56.peg

93. Gemfibrozil 1-O-Beta-Glucuronide beta-glucuronidase (GMFL_GLC_GLCAASE)
   Gemfibrozil 1-O-Beta-Glucuronide + H2O → D-glucuronate + Gemfibrozil + H+  (cytosol)
   Genes: 1116156.3.2198_56.peg

94. M3 Glucuronide beta-glucuronidase (GMFL_MIII_GLC_GLCAASE)
   M3 Glucuronide + H2O → D-glucuronate + Gemfibrozil M3 (Benzoic Acid Metabolite) + H+  (cytosol)
   Genes: 1116156.3.2198_56.peg

95. M2 Glucuronide beta-glucuronidase (GMFL_MII_GLC_GLCAASE)
   M2 Glucuronide + H2O → D-glucuronate + Gemfibrozil M2 (Benzyl Alcohol Metabolite) + H+  (cytosol)
   Genes: 1116156.3.2198_56.peg

96. M1 Glucuronide beta-glucuronidase (GMFL_MI_GLC_GLCAASE)
   M1 Glucuronide + H2O → D-glucuronate + Gemfibrozil M1 (4-Ring Hydroxylated Metabolite) + H+  (cytosol)
   Genes: 1116156.3.2198_56.peg

97. glucuronide-thiomethyl-acetaminophen conjugate beta-glucuronidase (GTACMP_GLCAASE)
   glucuronide-thiomethyl-acetaminophen conjugate + H2O → D-glucuronate + thiomethyl-conjugate-acetaminophen  (cytosol)
   Genes: 1116156.3.2198_56.peg

98. H+/K+ Gastric/Non-Gastric P-ATPase And ABC ATPase, periplasmatic (HKtpp), EC 3.6.3.10, 3.6.3.12
   ATP [cytosol] + H2O [cytosol] + potassium [periplasm] → ADP [cytosol] + H+ [periplasm] + potassium [cytosol] + phosphate [cytosol]

99. Hesperetin 3 7-Diglucuronide beta-glucuronidase (HST_37_DIGLC_GLCAASE)
   H2O + Hesperetin 3,7-Diglucuronide → D-glucuronate + Hesperetin 7-O-Glucuronide (Aglycone Of Hesperidin)  (cytosol)
   Genes: 1116156.3.2198_56.peg

100. Hesperetin 7-O-Glucuronide (Aglycone Of Hesperidin) beta-glucuronidase (HST_7_GLC_GLCAASE)
   H2O + Hesperetin 7-O-Glucuronide (Aglycone Of Hesperidin) → D-glucuronate + Hesperetin  (cytosol)
   Genes: 1116156.3.2198_56.peg

101. Hesperetin 3 7-Diglucuronide beta-glucuronidase (HST_37_DIGLC_GLCAASE2)
   H2O + Hesperetin 3,7-Diglucuronide → D-glucuronate + Hesperetin 3-O-Glucuronide (Aglycone Of Hesperidin)  (cytosol)
   Genes: 1116156.3.2198_56.peg

102. Hesperetin 3-O-Glucuronide (Aglycone Of Hesperidin) beta-glucuronidase (HST_3_GLC_GLCAASE)
   H2O + Hesperetin 3-O-Glucuronide (Aglycone Of Hesperidin) → D-glucuronate + Hesperetin  (cytosol)
   Genes: 1116156.3.2198_56.peg

103. Hesperetin 3-O-Glucuronide 7-Sulfate beta-glucuronidase (HST_3GLC_7S_GLCAASE)
   H2O + Hesperetin 3-O-Glucuronide 7-Sulfate → D-glucuronate + H+ + Hesperetin 7-O-Sulfate  (cytosol)
   Genes: 1116156.3.2198_56.peg

104. Hesperetin 7-O-Glucuronide 3-Sulfate beta-glucuronidase (HST_7GLC_3S_GLCAASE)
   H2O + Hesperetin 7-O-Glucuronide 3-Sulfate → D-glucuronate + H+ + Hesperetin 3-O-Sulfate  (cytosol)
   Genes: 1116156.3.2198_56.peg

105. ibuprofen acyl glucuronide beta-glucuronidase (IBUPGLUC_GLCAASE)
   H2O + ibuprofen acyl glucuronide → D-glucuronate + H+ + ibuprofen-S  (cytosol)
   Genes: 1116156.3.2198_56.peg

106. Indomethacin Glucuronide beta-glucuronidase (IMN_GLC_GLCAASE)
   H2O + Indomethacin Glucuronide → D-glucuronate + H+ + Indomethacin  (cytosol)
   Genes: 1116156.3.2198_56.peg

107. Indanyl Glucuronide M1 beta-glucuronidase (INV_M1_GLCAASE)
   H2O + Indanyl Glucuronide M1 → D-glucuronate + H+ + Indinavir  (cytosol)
   Genes: 1116156.3.2198_56.peg

108. 5-aminosalicylic acid acetylation (ISNZDAc)
   Acetyl-CoA + Isoniazid ⇌ N-Acetylisoniazid + CoA  (cytosol)
   Genes: 1116156.3.2050_48.peg

109. Isosorbide 5-Mononitrate 2-Beta-D-Glucuronide beta-glucuronidase (ISOSORBIDE_5MN_GLC_GLCAASE)
   H2O + Isosorbide 5-Mononitrate 2-Beta-D-Glucuronide → D-glucuronate + Isosorbide 5-Mononitrate  (cytosol)
   Genes: 1116156.3.2198_56.peg

110. Ketoprofen Glucuronide beta-glucuronidase (KPROFEN_GLC_GLCAASE)
   H2O + Ketoprofen Glucuronide → D-glucuronate + H+ + Ketoprofen (2-(3-Benzoylphenyl)Propionic Acid)  (cytosol)
   Genes: 1116156.3.2198_56.peg

111. Losartan-N1-glucuronide beta-glucuronidase (LSTN1GLUC_GLCAASE)
   H2O + Losartan-N1-glucuronide → D-glucuronate + H+ + Losartan  (cytosol)
   Genes: 1116156.3.2198_56.peg

112. Losartan-M4 (glucuronide derivative) beta-glucuronidase (LSTNM4_GLCAASE)
   H2O + Losartan-M4 (glucuronide derivative) → D-glucuronate + H+ + Losartan-E3174/ losartan-M6  (cytosol)
   Genes: 1116156.3.2198_56.peg

113. Losartan-N2-glucuronide / Losartan-M7 beta-glucuronidase (LSTNM7_GLCAASE)
   H2O + Losartan-N2-glucuronide / Losartan-M7 → D-glucuronate + H+ + Losartan  (cytosol)
   Genes: 1116156.3.2198_56.peg

114. Midazolam-glucuronide beta-glucuronidase (MDZGLC_GLCAASE)
   H2O + Midazolam-Glucuronide → D-glucuronate + H+ + Midazolam  (cytosol)
   Genes: 1116156.3.2198_56.peg

115. Midazolam Glucuronide beta-glucuronidase (MDZ_GLC_GLCAASE)
   H2O + Midazolam Glucuronide → D-glucuronate + Midazolam  (cytosol)
   Genes: 1116156.3.2198_56.peg

116. Misonidazole Glucuronide beta-glucuronidase (MISO_GLC_GLCAASE)
   H2O + Misonidazole Glucuronide → D-glucuronate + Misonidazole  (cytosol)
   Genes: 1116156.3.2198_56.peg

117. Morphine 3-Glucuronide beta-glucuronidase (MRPHN_3GLC_GLCAASE)
   H2O + Morphine 3-Glucuronide → D-glucuronate + H+ + Morphine  (cytosol)
   Genes: 1116156.3.2198_56.peg

118. Morphine 6-Glucuronide beta-glucuronidase (MRPHN_6GLC_GLCAASE)
   H2O + Morphine 6-Glucuronide → D-glucuronate + H+ + Morphine  (cytosol)
   Genes: 1116156.3.2198_56.peg

119. Metronidazole Beta-D-Glucuronide beta-glucuronidase (MTZ_GLC_GLCAASE)
   H2O + Metronidazole Beta-D-Glucuronide → D-glucuronate + Metronidazole  (cytosol)
   Genes: 1116156.3.2198_56.peg

120. Nisoldipine (M5) Glucuronide beta-glucuronidase (NSLDP_M5_GLC_GLCAASE)
   H2O + Nisoldipine (M5) Glucuronide → D-glucuronate + H+ + Nisoldipine (M5)  (cytosol)
   Genes: 1116156.3.2198_56.peg

121. Norverapamil Glucuronide beta-glucuronidase (NVERP_GLC_GLCAASE)
   H2O + H+ + Norverapamil Glucuronide → D-glucuronate + Norverapamil  (cytosol)
   Genes: 1116156.3.2198_56.peg

122. beta-glucuronidase reaction product export Norverapamil, periplasmatic (NVERPtepp)
   Norverapamil [cytosol] → Norverapamil [periplasm]

123. Nitrazepam Microbiota nitroreduction, periplasmatic (NZP_NRepp)
   3 H+ [periplasm] + 3 NADPH [cytosol] + Nitrazepam, Benzalin, Neozepam [periplasm] ⇌ 7-Amino Nitrozepam [periplasm] + 2 H2O [periplasm] + 3 NADP+ [cytosol]

124. N-Hydroxylated Phenacetin Glucuronide beta-glucuronidase (N_OH_PHTN_GLC_GLCAASE)
   N-Hydroxylated Phenacetin Glucuronide + H2O → N-Hydroxylated Phenacetin + D-glucuronate  (cytosol)
   Genes: 1116156.3.2198_56.peg

125. O-Desmethylepigalantamine Glucuronide beta-glucuronidase (ODSM_EGLTMN_GLC_GLCAASE)
   H2O + O-Desmethylepigalantamine Glucuronide → D-glucuronate + O-Desmethylepigalantamine  (cytosol)
   Genes: 1116156.3.2198_56.peg

126. O-Desmethylgalantamine Glucuronide beta-glucuronidase (ODSM_GLTMN_GLC_GLCAASE)
   H2O + O-Desmethylgalantamine Glucuronide → D-glucuronate + O-Desmethylgalantamine  (cytosol)
   Genes: 1116156.3.2198_56.peg

127. Etravarine Monohydroxylated Glucuronide (M7) beta-glucuronidase (OH_ETR_GLC_GLCAASE)
   H2O + Etravarine Monohydroxylated Glucuronide (M7) → D-glucuronate + H+ + Etravarine Monohydroxylated (M1, M2, M3)  (cytosol)
   Genes: 1116156.3.2198_56.peg

128. Phenobarbital O-Glucuronide beta-glucuronidase (OH_PBL_GLC_GLCAASE)
   H2O + Phenobarbital O-Glucuronide → D-glucuronate + P-Hydroxyphenobarbital  (cytosol)
   Genes: 1116156.3.2198_56.peg

129. 3-(3-Hydroxyphenyl)Propionate Glucuronide beta-glucuronidase (PHPPA_GLC_GLCAASE)
   H2O + 3-(3-Hydroxyphenyl)Propionate Glucuronide → D-glucuronate + p-hydroxyphenylpropionic acid  (cytosol)
   Genes: 1116156.3.2198_56.peg

130. Phenacetin Glucuronide beta-glucuronidase (PHTN_GLC_GLCAASE)
   H2O + Phenacetin Glucuronide → N-Hydroxylated Phenacetin + D-glucuronate  (cytosol)
   Genes: 1116156.3.2198_56.peg

131. Probenecid Acyl Beta-D-Glucuronide beta-glucuronidase (PROB_GLC_GLCAASE)
   H2O + Probenecid Acyl Beta-D-Glucuronide → D-glucuronate + H+ + Probenecid  (cytosol)
   Genes: 1116156.3.2198_56.peg

132. Prontosil Glucuronide beta-glucuronidase (PRONT_GLC_GLCAASE)
   H2O + Prontosil Glucuronide → D-glucuronate + Prontosil  (cytosol)
   Genes: 1116156.3.2198_56.peg

133. Propranolol Glucuronide beta-glucuronidase (PROPL_GLC_GLCAASE)
   H2O + Propranolol Glucuronide → D-glucuronate + Propranolol  (cytosol)
   Genes: 1116156.3.2198_56.peg

134. Paroxetine Mii Glucuronide beta-glucuronidase (PRX_MII_GLC_GLCAASE)
   H2O + Paroxetine Mii Glucuronide → D-glucuronate + H+ + Paroxetine Mii  (cytosol)
   Genes: 1116156.3.2198_56.peg

135. Paroxetine Mi Glucuronide beta-glucuronidase (PRX_MI_GLC_GLCAASE)
   H2O + Paroxetine Mi Glucuronide → D-glucuronate + H+ + Paroxetine Mi  (cytosol)
   Genes: 1116156.3.2198_56.peg

136. pitavastatin-glucuronide beta-glucuronidase (PTVSTGLUC_GLCAASE)
   2 H2O + pitavastatin-glucuronide → 2 D-glucuronate + 2 H+ + pitavastatin  (cytosol)
   Genes: 1116156.3.2198_56.peg

137. pravastatin glucuronide beta-glucuronidase (PVSGLUC_GLCAASE)
   H2O + pravastatin glucuronide → D-glucuronate + pravastatin  (cytosol)
   Genes: 1116156.3.2198_56.peg

138. Lactam N-Glucuronide Of R406 beta-glucuronidase (R406_GLC_GLCAASE)
   H2O + Lactam N-Glucuronide Of R406 → D-glucuronate + H+ + R406  (cytosol)
   Genes: 1116156.3.2198_56.peg

139. Glucuronide R529 beta-glucuronidase (R529_GLC_GLCAASE)
   H2O + Glucuronide R529 → D-glucuronate + H+ + R529  (cytosol)
   Genes: 1116156.3.2198_56.peg

140. Regorafenib-glucuronide beta-glucuronidase (REGFNB_GLC_GLCAASE)
   H2O + regorafenib-N-ß-glucuronide → D-glucuronate + H+ + Regorafenib  (cytosol)
   Genes: 1116156.3.2198_56.peg

141. Repaglinide Acyl-Beta-D-Glucuronide beta-glucuronidase (REP_GLC_GLCAASE)
   H2O + Repaglinide Acyl-Beta-D-Glucuronide → D-glucuronate + H+ + Repaglinide  (cytosol)
   Genes: 1116156.3.2198_56.peg

142. SKF 104557 Carbamyl Glucuronide beta-glucuronidase (RPN_104557_CB_GLC_GLCAASE)
   H2O + SKF 104557 Carbamyl Glucuronide → CO2 + D-glucuronate + H+ + SKF 104557 (N-Despropyl Ropinirole)  (cytosol)
   Genes: 1116156.3.2198_56.peg

143. SKF 96990 Glucuronide beta-glucuronidase (RPN_96990_GLC_GLCAASE)
   H2O + SKF 96990 Glucuronide → D-glucuronate + SKF 96990  (cytosol)
   Genes: 1116156.3.2198_56.peg

144. SKF 89124 Glucuronide beta-glucuronidase (RPN_OH_GLC_GLCAASE)
   H2O + SKF 89124 Glucuronide → D-glucuronate + Hydroxy Ropinirole  (cytosol)
   Genes: 1116156.3.2198_56.peg

145. rosuvastatin-glucuronide beta-glucuronidase (RSVGLUC_GLCAASE)
   2 H2O + rosuvastatin-glucuronide → 2 D-glucuronate + 2 H+ + rosuvastatin  (cytosol)
   Genes: 1116156.3.2198_56.peg

146. R-6-Hydroxywarfarin Glucuronate beta-glucuronidase (R_6OH_WARF_GLC_GLCAASE)
   R-6-Hydroxywarfarin Glucuronate + H2O → R-6-Hydroxywarfarin + D-glucuronate + 2 H+  (cytosol)
   Genes: 1116156.3.2198_56.peg

147. R-7-Hydroxy Warfarin Glucuronate beta-glucuronidase (R_7OH_WARF_GLC_GLCAASE)
   R-7-Hydroxy Warfarin Glucuronate + H2O → R-7-Hydroxywarfarin + D-glucuronate + 2 H+  (cytosol)
   Genes: 1116156.3.2198_56.peg

148. R-8-Hydroxywarfarin Glucuronate beta-glucuronidase (R_8OH_WARF_GLC_GLCAASE)
   R-8-Hydroxywarfarin Glucuronate + H2O → R-8-Hydroxywarfarin + D-glucuronate + 2 H+  (cytosol)
   Genes: 1116156.3.2198_56.peg

149. SCH 488128 beta-glucuronidase (SCH_488128_GLCAASE)
   H2O + SCH 488128 → Ezetimibe + D-glucuronate  (cytosol)
   Genes: 1116156.3.2198_56.peg

150. SCH 57871 Glucuronide beta-glucuronidase (SCH_57871_GLC_GLCAASE)
   H2O + SCH 57871 Glucuronide → D-glucuronate + SCH 57871  (cytosol)
   Genes: 1116156.3.2198_56.peg

151. Selenate reductase (2-demethylmenaquinone), periplasmatic (SELRdmqpp)
   2-Demethylmenaquinol 8 [cytosol] + selenate [periplasm] → 2-Demethylmenaquinone 8 [cytosol] + H2O [periplasm] + selenite [periplasm]

152. Selenate reductase (Menaquinol), periplasmatic (SELRmqpp)
   Menaquinol 8 [cytosol] + selenate [periplasm] → H2O [periplasm] + Menaquinone 8 [cytosol] + selenite [periplasm]

153. Nw 1689 Acyl Glucuronide beta-glucuronidase (SFND_1689_GLC_GLCAASE)
   H2O + Nw 1689 Acyl Glucuronide → D-glucuronate + H+ + Nw 1689 (N-Dealkylated Safinamide)  (cytosol)
   Genes: 1116156.3.2198_56.peg

154. Sulfathiazole Glucuronide beta-glucuronidase (SFTZ_GLC_GLCAASE)
   H2O + Sulfathiazole Glucuronide → D-glucuronate + Sulfathiazole  (cytosol)
   Genes: 1116156.3.2198_56.peg

155. simvastatin-acyl-glucuronide beta-glucuronidase (SIMVGLUC_GLCAASE)
   H2O + simvastatin-acyl-glucuronide → D-glucuronate + H+ + simvastatin dihydroxy acid form  (cytosol)
   Genes: 1116156.3.2198_56.peg

156. 2-Sulfamoylacetylphenol Glucuronide beta-glucuronidase (SMAP_GLC_GLCAASE)
   H2O + 2-Sulfamoylacetylphenol Glucuronide → D-glucuronate + H+ + 2-Sulfamoylacetylphenol  (cytosol)
   Genes: 1116156.3.2198_56.peg

157. SN38 glucuronide beta-glucuronidase (SN38G_GLCAASE)
   H2O + SN38 glucuronide → D-glucuronate + H+ + SN-38  (cytosol)
   Genes: 1116156.3.2198_56.peg

158. Sulfinpyrazone Glucuronide beta-glucuronidase (SPZ_GLC_GLCAASE)
   H2O + Sulfinpyrazone Glucuronide → D-glucuronate + Sulfinpyrazone  (cytosol)
   Genes: 1116156.3.2198_56.peg

159. Sulfinpyrazone Sulfone Glucuronide beta-glucuronidase (SPZ_SFN_GLC_GLCAASE)
   H2O + Sulfinpyrazone Sulfone Glucuronide → D-glucuronate + Sulfinpyrazone Sulfone  (cytosol)
   Genes: 1116156.3.2198_56.peg

160. Sitagliptin M3 (Ether Glucuronide Conjugate Of A Hydroxylated Derivative) beta-glucuronidase (STG_M3_GLCAASE)
   H2O + Sitagliptin M3 (Ether Glucuronide Conjugate Of A Hydroxylated Derivative) → D-glucuronate + Sitagliptin  (cytosol)
   Genes: 1116156.3.2198_56.peg

161. Sitagliptin M4 (N-Carbomyl Glucuronide Conjugate) beta-glucuronidase (STG_M4_GLCAASE)
   H2O + H+ + Sitagliptin M4 (N-Carbomyl Glucuronide Conjugate) → CO2 + D-glucuronate + Sitagliptin  (cytosol)
   Genes: 1116156.3.2198_56.peg

162. S-4-Hydroxywarfarin Glucuronate beta-glucuronidase (S_4OH_WARF_GLC_GLCAASE)
   S-4-Hydroxywarfarin Glucuronate + H2O → S-4-Hydroxywarfarin + D-glucuronate + 2 H+  (cytosol)
   Genes: 1116156.3.2198_56.peg

163. S-6-Hydroxywarfarin Glucuronate beta-glucuronidase (S_6OH_WARF_GLC_GLCAASE)
   S-6-Hydroxywarfarin Glucuronate + H2O → S-6-Hydroxywarfarin + D-glucuronate + 2 H+  (cytosol)
   Genes: 1116156.3.2198_56.peg

164. N-(2-Methyl-3-Chlorophenyl)-Anthranilic Acid beta-glucuronidase (TAT_GLCAASE)
   H2O + N-(2-Methyl-3-Chlorophenyl)-Anthranilic Acid → D-glucuronate + H+ + Tolfenamic Acid  (cytosol)
   Genes: 1116156.3.2198_56.peg

165. Troglitazone Glucuronide beta-glucuronidase (TGZ_GLC_GLCAASE)
   H2O + Troglitazone Glucuronide → D-glucuronate + Troglitazone  (cytosol)
   Genes: 1116156.3.2198_56.peg

166. NAD(P) transhydrogenase, periplasmatic (THD2pp), EC 1.6.1.1
   2 H+ [periplasm] + NADH [cytosol] + NADP+ [cytosol] → 2 H+ [cytosol] + NAD+ [cytosol] + NADPH [cytosol]

167. N-(2-Hydroxymethyl-3-Chlorophenyl)-Anthranilic Acid beta-glucuronidase (TLF_A_M1_GLCAASE)
   H2O + N-(2-Hydroxymethyl-3-Chlorophenyl)-Anthranilic Acid → D-glucuronate + H+ + Tolfenamic Acid 2  (cytosol)
   Genes: 1116156.3.2198_56.peg

168. N-(2-Hydroxymethyl-3-Chloro-4-Hydroxyphenyl)-Anthranilic Acid beta-glucuronidase (TLF_A_M2_GLCAASE)
   H2O + N-(2-Hydroxymethyl-3-Chloro-4-Hydroxyphenyl)-Anthranilic Acid → D-glucuronate + H+ + Tolfenamic Acid 2A  (cytosol)
   Genes: 1116156.3.2198_56.peg

169. N-(2-Formyl-3-Chlorophenyl) Anthranilic Acid beta-glucuronidase (TLF_A_M3_GLCAASE)
   H2O + N-(2-Formyl-3-Chlorophenyl) Anthranilic Acid → D-glucuronate + H+ + Tolfenamic Acid 3  (cytosol)
   Genes: 1116156.3.2198_56.peg

170. Tolfenamic Acid M4A beta-glucuronidase (TLF_A_M4A_GLCAASE)
   H2O + Tolfenamic Acid M4A → D-glucuronate + H+ + Tolfenamic Acid 1A  (cytosol)
   Genes: 1116156.3.2198_56.peg

171. N-(2-Methyl-3- Chloro-4-Hydroxyphenyl)-Anthranilic Acid beta-glucuronidase (TLF_A_M4_GLCAASE)
   H2O + N-(2-Methyl-3- Chloro-4-Hydroxyphenyl)-Anthranilic Acid → D-glucuronate + H+ + Tolfenamic Acid 1A  (cytosol)
   Genes: 1116156.3.2198_56.peg

172. Tolfenamic Acid M5A beta-glucuronidase (TLF_A_M5A_GLCAASE)
   H2O + Tolfenamic Acid M5A → D-glucuronate + Tolfenamic Acid 1B  (cytosol)
   Genes: 1116156.3.2198_56.peg

173. Tolfenamic Acid M5B beta-glucuronidase (TLF_A_M5B_GLCAASE)
   H2O + Tolfenamic Acid M5B → D-glucuronate + N-(2-Methyl-3-Chloro-5-Hydroxyphenyl)-Anthranilic Acid  (cytosol)
   Genes: 1116156.3.2198_56.peg

174. N-(2-Methyl-3-Chloro-5-Hydroxyphenyl)-Anthranilic Acid beta-glucuronidase (TLF_A_M5_GLCAASE)
   H2O + N-(2-Methyl-3-Chloro-5-Hydroxyphenyl)-Anthranilic Acid → D-glucuronate + H+ + Tolfenamic Acid 1B  (cytosol)
   Genes: 1116156.3.2198_56.peg

175. N-(2-Carboxy-3-Chlorophenyl)-Anthranilic Acid beta-glucuronidase (TLF_A_M6_GLCAASE)
   H2O + N-(2-Carboxy-3-Chlorophenyl)-Anthranilic Acid → D-glucuronate + H+ + Tolfenamic Acid 4  (cytosol)
   Genes: 1116156.3.2198_56.peg

176. N-(2-Methyl-3-Chloro-4-Metoxyphenyl)-Anthranilic Acid beta-glucuronidase (TLF_A_M9_GLCAASE)
   H2O + N-(2-Methyl-3-Chloro-4-Metoxyphenyl)-Anthranilic Acid → D-glucuronate + H+ + Tolfenamic Acid 1X  (cytosol)
   Genes: 1116156.3.2198_56.peg

177. Telmisartan Glucuronide beta-glucuronidase (TLMS_GLC_GLCAASE)
   H2O + Telmisartan Glucuronide → D-glucuronate + H+ + Telmisartan  (cytosol)
   Genes: 1116156.3.2198_56.peg

178. Tolcapone N-Acetyl Amino Glucuronide beta-glucuronidase (TOLCP_AC_GLC_GLCAASE)
   H2O + Tolcapone N-Acetyl Amino Glucuronide → D-glucuronate + Tolcapone N-Acetyl Amino Metabolite  (cytosol)
   Genes: 1116156.3.2198_56.peg

179. Tolcapone Amine Glucuronide beta-glucuronidase (TOLCP_AM_GLC_GLCAASE)
   H2O + Tolcapone Amine Glucuronide → D-glucuronate + Tolcapone Amine Derivative  (cytosol)
   Genes: 1116156.3.2198_56.peg

180. Tolcapone 3-Beta-D-Glucuronide beta-glucuronidase (TOLCP_GLC_GLCAASE)
   H2O + Tolcapone 3-Beta-D-Glucuronide → D-glucuronate + Tolcapone  (cytosol)
   Genes: 1116156.3.2198_56.peg

181. Tempol 1-O-Glucuronide And 4-O-Glucoside beta-glucuronidase (TPNO_1GLC_4G_GLCAASE)
   H2O + Tempol 1-O-Glucuronide And 4-O-Glucoside → D-glucuronate + H+ + Tempol 4-O-Glucoside  (cytosol)
   Genes: 1116156.3.2198_56.peg

182. Tempol 4-O-Glucuronide beta-glucuronidase (TPNO_4GLC_GLCAASE)
   H2O + Tempol 4-O-Glucuronide → D-glucuronate + H+ + Tempol Hydroxylamine  (cytosol)
   Genes: 1116156.3.2198_56.peg

183. thiomethyl-sulphoxide-acetaminophen-glucuronide beta-glucuronidase (TSACMGLUC_GLCAASE)
   H2O + thiomethyl-sulphoxide-acetaminophen-glucuronide → D-glucuronate + thiomethyl-sulphoxide-conjugate-acetaminophen  (cytosol)
   Genes: 1116156.3.2198_56.peg

184. Eltrombopag M3 (Glucuronide Conjugate) beta-glucuronidase (ELTR_M3_GLCAASE)
   2 S-Adenosyl-L-homocysteine + Eltrombopag M3 (Glucuronide Conjugate) + 4 H+ + 2 NADH → 2 S-Adenosyl-L-methionine + D-glucuronate + 2 NAD+ + Sb-611855 (Intermediate Of M3)  (cytosol)
   Genes: 1116156.3.2198_56.peg

185. glucuronide-conjugate of 3-methoxy-acetaminophen beta-glucuronidase (GLC3MEACP_GLCAASE)
   S-Adenosyl-L-methionine + glucuronide-conjugate of 3-methoxy-acetaminophen + H2O → 3-methoxy-acetaminophen + S-Adenosyl-L-homocysteine + D-glucuronate + H+  (cytosol)
   Genes: 1116156.3.2198_56.peg